Fatty acid biosynthesis in Saccharomyces cerevisiae S288C
Subsystem of The Consensus Genome-Scale Metabolic Model of Yeast (hongzhonglu/digital_cell_course), a genome-scale metabolic model of Saccharomyces cerevisiae S288C. It holds 22 reactions and 11 genes.

1. acetyl-CoA ACP transacylase
   acetyl-CoA + ACP1 ⇌ acetyl-ACP + CoA  (mitochondrion)
   Genes: ACP1
   Evidence: PMID 15387819

2. acetyl-CoA carboxylase, reaction, EC 6.3.4.14
   acetyl-CoA + ATP + bicarbonate → ADP + H+ + malonyl-CoA + phosphate  (cytoplasm)
   Genes: BPL1 and ACC1

3. fatty-acyl-CoA synthase (n-C16:0CoA), EC 2.3.1.86
   acetyl-CoA + 21 H+ + 7 malonyl-CoA + 14 NADPH → 7 CO2 + 7 CoA + 7 H2O + 14 NADP(+) + palmitoyl-CoA  (cytoplasm)
   Genes: FAS1 and FAS2
   Evidence: PMID 22345606

4. fatty-acyl-CoA synthase (n-C18:0CoA), EC 2.3.1.86
   acetyl-CoA + 24 H+ + 8 malonyl-CoA + 16 NADPH → 8 CO2 + 8 CoA + 8 H2O + 16 NADP(+) + stearoyl-CoA  (cytoplasm)
   Genes: FAS1 and FAS2
   Evidence: PMID 22345606

5. fatty-acid--CoA ligase (dodecanoate), EC 6.2.1.3
   ATP + CoA + laurate ⇌ AMP + diphosphate + lauroyl-CoA  (peroxisome)
   Genes: FAA2

6. malonyl-CoA-ACP transacylase, EC 2.3.1.39
   malonyl-CoA + ACP1 ⇌ carboxyacetyl-ACP + CoA  (mitochondrion)
   Genes: ACP1 and MCT1
   Evidence: PMID 15387819

7. fatty-acid--CoA ligase (dodecanoate), ER membrane, EC 6.2.1.3
   CoA + ATP + laurate ⇌ lauroyl-CoA + AMP + diphosphate  (endoplasmic reticulum membrane)
   Genes: FAA1
   Evidence: PMID 22345606

8. fatty-acid--CoA ligase (tetradecanoate), ER membrane, EC 6.2.1.3
   CoA + ATP + myristate ⇌ myristoyl-CoA + AMP + diphosphate  (endoplasmic reticulum membrane)
   Genes: FAA4 or FAA1
   Evidence: PMID 22345606

9. fatty-acid--CoA ligase (hexadecanoate), ER membrane, EC 6.2.1.3
   CoA + ATP + palmitate ⇌ palmitoyl-CoA + AMP + diphosphate  (endoplasmic reticulum membrane)
   Genes: FAA4 or FAA1
   Evidence: PMID 22345606

10. fatty-acid--CoA ligase (hexadecenoate), ER membrane, EC 6.2.1.3
   CoA + ATP + palmitoleate ⇌ palmitoleoyl-CoA(4-) + AMP + diphosphate  (endoplasmic reticulum membrane)
   Genes: FAA4 or FAA1
   Evidence: PMID 22345606

11. fatty-acid--CoA ligase (octadecanoate), ER membrane, EC 6.2.1.3
   CoA + ATP + stearate ⇌ stearoyl-CoA + AMP + diphosphate  (endoplasmic reticulum membrane)
   Genes: FAA4 or FAA1
   Evidence: PMID 22345606

12. fatty-acid--CoA ligase (octadecenoate), ER membrane, EC 6.2.1.3
   CoA + ATP + oleate ⇌ oleoyl-CoA + AMP + diphosphate  (endoplasmic reticulum membrane)
   Genes: FAA4 or FAA1
   Evidence: PMID 22345606

13. fatty-acid--CoA ligase (dodecanoate), lipid particle, EC 6.2.1.3
   CoA + ATP + laurate ⇌ diphosphate + AMP + lauroyl-CoA  (lipid particle)
   Genes: FAA1
   Evidence: PMID 22345606

14. fatty-acid--CoA ligase (tetradecanoate), lipid particle, EC 6.2.1.3
   CoA + ATP + myristate ⇌ diphosphate + AMP + myristoyl-CoA  (lipid particle)
   Genes: FAA4 or FAA1
   Evidence: PMID 22345606

15. fatty-acid--CoA ligase (hexadecanoate), lipid particle, EC 6.2.1.3
   CoA + ATP + palmitate ⇌ diphosphate + AMP + palmitoyl-CoA  (lipid particle)
   Genes: FAA4 or FAA1
   Evidence: PMID 22345606

16. fatty-acid--CoA ligase (hexadecenoate), lipid particle, EC 6.2.1.3
   CoA + ATP + palmitoleate ⇌ diphosphate + AMP + palmitoleoyl-CoA(4-)  (lipid particle)
   Genes: FAA4 or FAA1
   Evidence: PMID 22345606

17. fatty-acid--CoA ligase (octadecanoate), lipid particle, EC 6.2.1.3
   CoA + ATP + stearate ⇌ diphosphate + AMP + stearoyl-CoA  (lipid particle)
   Genes: FAA4 or FAA1
   Evidence: PMID 22345606

18. fatty-acid--CoA ligase (octadecenoate), lipid particle, EC 6.2.1.3
   CoA + ATP + oleate ⇌ diphosphate + AMP + oleoyl-CoA  (lipid particle)
   Genes: FAA4 or FAA1
   Evidence: PMID 22345606

19. fatty-acid--CoA ligase (octadecanoate), peroxisome, EC 6.2.1.3
   ATP + CoA + stearate ⇌ AMP + diphosphate + stearoyl-CoA  (peroxisome)
   Genes: FAA2
   Evidence: PMID 22345606

20. fatty-acid--CoA ligase (cerotic acid), cell envelope, EC 6.2.1.3
   ATP + CoA + cerotic acid ⇌ AMP + diphosphate + hexacosanoyl-CoA  (cell envelope)
   Genes: FAA3
   Evidence: PMID 22345606

21. fatty-acid--CoA ligase (cerotic acid), ER membrane
   CoA + ATP + cerotic acid ⇌ hexacosanoyl-CoA + AMP + diphosphate  (endoplasmic reticulum membrane)
   Genes: FAT1
   Evidence: PMID 22345606

22. long-chain-fatty-acid---CoA ligase, EC 6.2.1.3
   ATP + CoA + (9Z,12Z)-octadecadienoate → AMP + diphosphate + trans-2,cis-9-octadecadienoyl-CoA  (cytoplasm)
   Genes: FAA1 or FAA2 or FAA4 or FAA3
   Note: metabolites observed in metabolomics data (PR #156)

Genes: ACP1, BPL1, ACC1, FAA2, MCT1, FAS1, FAS2, FAA1, FAA4, FAA3, FAT1